EMBL GEMs Tamlana nanhaiensis FHC16: Sterol Biosynthesis
Organism: Tamlana nanhaiensis FHC16
3 reactions and 1 gene.
The model file names no subsystems; reactions are grouped by the subsystem or pathway that their identifiers have in BiGG, VMH, KEGG or MetaCyc, so a group may be only a fragment of its pathway.

1. Mevalonate kinase  utp, EC 2.7.1.36
   UTP + R Mevalonate => H+ + UDP + R 5 Phosphomevalonate  (cytosol)

2. Phosphomevalonate kinase, EC 2.7.4.2
   ATP + R 5 Phosphomevalonate => ADP + R 5 Diphosphomevalonate  (cytosol)

3. Diphosphomevalonate decarboxylase, EC 4.1.1.33
   ATP + R 5 Diphosphomevalonate => ADP + CO2 + Isopentenyl diphosphate + Phosphate  (cytosol)
   Genes: WP_044627269.1